One subsystem of Lactobacillus taiwanensis strain 601a (Tjmoutinho/Lactobacillus), a genome-scale metabolic model of Lactobacillus taiwanensis: 3 reactions and 1 gene.
The model file names no subsystems; reactions are grouped by the subsystem or pathway that their identifiers have in BiGG, VMH, KEGG or MetaCyc, so a group may be only a fragment of its pathway.

reaction | equation | compartment | EC | gene rule | PMID
rxn07875 | H2O + NAD + Geranial ⇌ NADH + 2 H+ + Geranic acid | cytosol | 1.2.1.-, 1.2.1.86 | 508451_._10_._peg_._879 | -
rxn07876 | H2O + NAD + (R)-(+)-Citronellal ⇌ NADH + 2 H+ + Citronellate | cytosol | 1.2.1.- | 508451_._10_._peg_._879 | -
rxn07885 | H2O + NAD + (S)-(-)-Citronellal ⇌ NADH + 2 H+ + Citronellate | cytosol | 1.2.1.- | 508451_._10_._peg_._879 | -

Subsystem: Geraniol degradation